L_acidophilus_NCFM (cumbof/muODE): NAD phosphorylation and dephosphorylation
Organism: an organism or community that the file does not name
7 reactions and 2 genes.

1. ATP:NAD+ 2'-phosphotransferase, EC 2.7.1.23
   ATP + NAD -> H+ + ADP + NADP  (cytosol)
   Genes: NC_006814_3_619
   KEGG R00104; MetaNetX MNXR101882

2. thiamin monophosphate phosphohydrolase, EC 3.1.3.100
   H2O + Thiamine phosphate -> Phosphate + Thiamin  (cytosol)
   Genes: NC_006814_3_1243
   KEGG R02135; MetaNetX MNXR104823

3. NAD kinase (GTP), EC 2.7.1.23
   NAD + GTP -> H+ + NADP + GDP  (cytosol)
   Genes: NC_006814_3_619

4. NAD kinase (dATP), EC 2.7.1.23
   NAD + dATP -> H+ + NADP + dADP  (cytosol)
   Genes: NC_006814_3_619

5. NAD kinase (dGTP), EC 2.7.1.23
   NAD + dGTP -> H+ + NADP + dGDP  (cytosol)
   Genes: NC_006814_3_619

6. NAD kinase (dCTP), EC 2.7.1.23
   NAD + dCTP -> H+ + NADP + dCDP  (cytosol)
   Genes: NC_006814_3_619

7. NAD kinase (dTTP), EC 2.7.1.23
   NAD + TTP -> H+ + NADP + dTDP  (cytosol)
   Genes: NC_006814_3_619

Genes: NC_006814_3_619, NC_006814_3_1243